# Nitrogen cycle - Pseudoalteromonas sp. MT33b
KEGG pathway psmb01310
Organism: Pseudoalteromonas sp. MT33b (Prokaryotes > Bacteria > other Gammaproteobacteria > Pseudoalteromonas)
Genes are placed on KEGG's reference pathway by orthology. The organism may not use every step.
Only part of this genome's gene assignments is listed here.
Class: Pathway map

This map is essentially the same as map00910 Nitrogen metabolism, but an emphasis here is how chemical compounds are transformed as a biogeochemical cycle and how different microorganisms are involved in specific transformation processes represented by KEGG module M numbers. They include: nitrogen fixation of converting atmospheric nitrogen to ammonia by diazotrophs, such as Rhizobium and Klebsiella, nitrification or oxidation of ammonia to nitrite and nitrate by denitrifying bacteria, such as Nitrosospira, denitrification or reduction of nitrate ultimately to molecular nitrogen by denitrifying bacteria, such as Pseudomonas, dissimilatory nitrate reduction from nitrate to ammonia by many bacteria including Enterobacteria, and annamox or anaerobic ammonium oxidation for conversion of nitrite and ammonium ion directly to molecular nitrogen by certain Planctomycetota. In the nitrogen cycle, eukaryotes are involved only in the energy-consuming assimilatory nitrate reduction. More details of organism groups responsible for each transformation step can be viewed from Taxonomy mapping.

## Denitrification, nitrate => nitrogen (module M00529, partly present)
Step 1: Nitrate => Nitrite. Nitrite + Acceptor + H2O <=> Nitrate + Reduced acceptor (R00798, EC 1.7.99.-). Catalysed by nitrate reductase / nitrite oxidoreductase, alpha subunit: H3302_13500; nitrate reductase / nitrite oxidoreductase, beta subunit: narH (H3302_13505); nitrate reductase gamma subunit: narI (H3302_13515).
Step 2: Nitrite => Nitric oxide. Reaction R00783 or R00785.
Step 3: Nitric oxide => Nitrous oxide. 2 Nitric oxide + 2 Ferrocytochrome c + 2 H+ <=> Nitrous oxide + 2 Ferricytochrome c + H2O (R00294, EC 1.7.2.5). Catalysed by nitric oxide reductase subunit B: H3302_01045.
Step 4: Nitrous oxide => Nitrogen. Nitrogen + 2 Ferricytochrome c + H2O <=> Nitrous oxide + 2 Ferrocytochrome c + 2 H+ (R02804, EC 1.7.2.4). Catalysed by nitrous-oxide reductase: H3302_19010.

## Further reactions
  Nitrate => Nitrite. Nitrate + Hydroquinone <=> Nitrite + Quinone + H2O (R09497, EC 1.7.5.1). Catalysed by nitrate reductase / nitrite oxidoreductase, alpha subunit: H3302_13500; nitrate reductase / nitrite oxidoreductase, beta subunit: narH; nitrate reductase gamma subunit: narI.
